Butanoate metabolism in an organism or community that the file does not name
Subsystem of SRR9205751.asm1 (Gibbons-Lab/2021_microbiome_course_data), a genome-scale metabolic model of an organism or community that the file does not name. It holds 17 reactions and 18 genes.
The model file names no subsystems; reactions are grouped by the subsystem or pathway that their identifiers have in BiGG, VMH, KEGG or MetaCyc, so a group may be only a fragment of its pathway.

reaction | equation | compartment | EC | gene rule | PMID
AAAN | Acetaldehyde + Acetyl-CoA + H+ + NADH <-> S-acetoin + CoA + NAD+ | cytosol | - | k141_23_32 and k141_90_202 | -
ALCD4y: Alcohol dehydrogenase (butanol) NADP depnedent | Butanol + NADP+ -> Butanal + H+ + NADPH | cytosol | 1.1.1.-, 1.1.1.1, 1.1.1.188, 1.1.1.2, 1.1.1.21 | k141_38_281 | -
BTS: Butanol synthase | Butanal + H+ + NADH <-> 1-Butanol + NAD+ | cytosol | 1.1.1.- | k141_103_162 or k141_30_89 or k141_38_281 or k141_99_48 | -
BTS_nadph: Butanol synthase (NADPH) | Butanal + H+ + NADPH -> 1-Butanol + NADP+ | cytosol | 1.1.1.-, 1.1.1.1, 1.1.1.188, 1.1.1.2, 1.1.1.21 | k141_38_281 | -
BDH: 3-HYDROXYBUTYRATE-DEHYDROGENASE-RXN | (R)-3-Hydroxybutanoate + NAD+ <-> Acetoacetate + H+ + NADH | cytosol | 1.1.1.30 | k141_107_14 or k141_90_244 | -
BTDD_RR: R R  butanediol dehydrogenase | R R 2 3 Butanediol + NAD+ <-> R Acetoin + H+ + NADH | cytosol | 1.1.1.4 | k141_31_20 or k141_31_92 or k141_38_99 | -
ACTD: Acetoin dehydrogenase | R Acetoin + NAD+ -> Diacetyl + H+ + NADH | cytosol | 1.1.1.303 | k141_107_14 | -
ACTD_1 | Diacetyl + NADH + H+ -> R Acetoin + NAD+ | cytosol | - | k141_38_295 | -
ACTDa: Acetoin dehydrogenase | R Acetoin + NADP+ -> Diacetyl + H+ + NADPH | cytosol | - | k141_107_14 | -
SAOR | Diacetyl + NADH + H+ -> S-acetoin + NAD+ | cytosol | - | k141_38_295 | -
BUTKr: Butyrate kinase | ATP + Butyrate (n-C4:0) <-> ADP + Butanoyl phosphate | cytosol | 2.7.2.7 | k141_90_101 | -
PBUTT: Phosphate butyryltransferase | Butanoyl-CoA + Phosphate <-> Butanoyl phosphate + CoA | cytosol | 2.3.1.19 | k141_38_174 or k141_90_100 | -
HCO3E: HCO3 equilibration reaction | CO2 + H2O <-> H+ + Bicarbonate | cytosol | 4.2.1.1 | k141_117_47 or k141_90_189 (can also be spontaneous) | -
T2ECR | Crotonoyl-CoA + H+ + NADPH -> Butanoyl-CoA + NADP+ | cytosol | - | k141_101_24 | -
BNOCA | Butanoyl-CoA + H+ + NADPH -> Butanal + CoA + NADP+ | cytosol | - | k141_38_281 | -
BTCOARx: Butyryl-coA reductase (NADH) | Butanoyl-CoA + H+ + NADH -> Butanal + CoA + NAD+ | cytosol | 1.2.1.10, 1.2.1.57, 1.2.1.87 | k141_38_281 | -
VACOAI_2 | 4 H+ + Vinylacetyl-CoA <-> Crotonyl-CoA | cytosol | - | - | -

Genes: k141_23_32, k141_90_202, k141_107_14, k141_38_295, k141_38_281, k141_90_244, k141_31_20, k141_31_92, k141_38_99, k141_103_162, k141_30_89, k141_99_48, k141_90_101, k141_117_47, k141_90_189, k141_38_174, k141_90_100, k141_101_24